Cardiolipin Biosynthesis CL(i-12:0/16:0/a-17:0/i-24:0) (SMP0686126)

Organism: Rattus norvegicus
Category: Metabolite Pathway / Metabolic
Propagated by homology from SMP0235278

Description:
Cardiolipin (CL) is an important component of the inner mitochondrial membrane where it constitutes about 20% of the total lipid composition. It is essential for the optimal function of numerous enzymes that are involved in mitochondrial energy metabolism (Wikipedia). Cardiolipin biosynthesis occurs mainly in the mitochondria, but there also exists an alternative synthesis route for CDP-diacylglycerol that takes place in the endoplasmic reticulum. This second route may supplement this pathway. All membrane-localized enzymes are coloured dark green in the image. First, dihydroxyacetone phosphate (or glycerone phosphate) from glycolysis is used by the cytosolic enzyme glycerol-3-phosphate dehydrogenase [NAD(+)] to synthesize sn-glycerol 3-phosphate. Second, the mitochondrial outer membrane enzyme glycerol-3-phosphate acyltransferase esterifies an acyl-group to the sn-1 position of sn-glycerol 3-phosphate to form 1-acyl-sn-glycerol 3-phosphate (lysophosphatidic acid or LPA). Third, the enzyme 1-acyl-sn-glycerol-3-phosphate acyltransferase converts LPA into phosphatidic acid (PA or 1,2-diacyl-sn-glycerol 3-phosphate) by esterifying an acyl-group to the sn-2 position of the glycerol backbone. PA is then transferred to the inner mitochondrial membrane to continue cardiolipin synthesis. Fourth, magnesium-dependent phosphatidate cytidylyltransferase catalyzes the conversion of PA into CDP-diacylglycerol. Fifth, CDP-diacylglycerol--glycerol-3-phosphate 3-phosphatidyltransferase synthesizes phosphatidylglycerophosphate (PGP). Sixth, phosphatidylglycerophosphatase and protein-tyrosine phosphatase dephosphorylates PGP to form phosphatidylglycerol (PG). Last, cardiolipin synthase catalyzes the synthesis of cardiolipin by transferring a phosphatidyl group from a second CDP-diacylglycerol to PG. It requires a divalent metal cation cofactor.

References:
PMID 15057822, PMID 22673903, PMID 15489334, PMID 15632090